A KEGG organism pathway
Organism: Plantactinospora sp. KBS50 (Prokaryotes > Bacteria > Actinomycetota > Plantactinospora)
Projected from a reference pathway through KEGG orthologs, so not all of it need apply to this organism.

[Reaction sequence 1]
Step 1: L-Glutamate => L-Glutamyl 5-phosphate. ATP + L-Glutamate <=> ADP + L-Glutamyl 5-phosphate (R00239, EC 2.7.2.11). Catalysed by glutamate 5-kinase: CIK06_03850.
Step 2: L-Glutamyl 5-phosphate => L-Glutamate 5-semialdehyde. L-Glutamate 5-semialdehyde + Orthophosphate + NADP+ <=> L-Glutamyl 5-phosphate + NADPH + H+ (R03313, EC 1.2.1.41). Catalysed by glutamate-5-semialdehyde dehydrogenase: CIK06_22705.
Step 3: L-Glutamate 5-semialdehyde <=> (S)-1-Pyrroline-5-carboxylate. L-Glutamate 5-semialdehyde <=> (S)-1-Pyrroline-5-carboxylate + H2O (R03314). Non-enzymatic.
Step 4: (S)-1-Pyrroline-5-carboxylate <=> L-Proline. L-Proline + NADP+ <=> (S)-1-Pyrroline-5-carboxylate + NADPH + H+ (R01251, EC 1.5.1.2). Catalysed by pyrroline-5-carboxylate reductase: proC (CIK06_20620).

[Further reactions]
N4-Acetylaminobutanal => 4-Acetamidobutanoate. N4-Acetylaminobutanal + NAD+ + H2O <=> 4-Acetamidobutanoate + NADH + H+ (R05050, EC 1.2.1.3). Catalysed by aldehyde dehydrogenase (NAD+): CIK06_25030.
(S)-1-Pyrroline-5-carboxylate <=> L-Proline. L-Proline + NAD+ <=> (S)-1-Pyrroline-5-carboxylate + NADH + H+ (R01248, EC 1.5.1.2). Catalysed by pyrroline-5-carboxylate reductase: proC.
L-Arginine => L-Ornithine. L-Arginine + 2 H2O <=> L-Ornithine + CO2 + 2 Ammonia (R13308, EC 3.5.3.27). Catalysed by arginine dihydrolase: CIK06_23875, CIK06_28650.
4-Guanidinobutanamide => 4-Guanidinobutanoate. 4-Guanidinobutanamide + H2O <=> 4-Guanidinobutanoate + Ammonia (R03180, EC 3.5.1.4). Catalysed by amidase: CIK06_05050, CIK06_13250.
4-Aminobutyraldehyde => 4-Aminobutanoate. 4-Aminobutyraldehyde + NADP+ + H2O <=> 4-Aminobutanoate + NADPH + H+ (R01986, EC 1.2.1.3). Catalysed by aldehyde dehydrogenase (NAD+): CIK06_25030.
4-Aminobutyraldehyde => 4-Aminobutanoate. 4-Aminobutyraldehyde + NAD+ + H2O <=> 4-Aminobutanoate + NADH + H+ (R02549, EC 1.2.1.3). Catalysed by aldehyde dehydrogenase (NAD+): CIK06_25030.
L-1-Pyrroline-3-hydroxy-5-carboxylate => Hydroxyproline. Hydroxyproline + NAD+ <=> L-1-Pyrroline-3-hydroxy-5-carboxylate + NADH + H+ (R03291, EC 1.5.1.2). Catalysed by pyrroline-5-carboxylate reductase: proC.
L-1-Pyrroline-3-hydroxy-5-carboxylate => Hydroxyproline. Hydroxyproline + NADP+ <=> L-1-Pyrroline-3-hydroxy-5-carboxylate + NADPH + H+ (R03293, EC 1.5.1.2). Catalysed by pyrroline-5-carboxylate reductase: proC.
D-Proline => 1-Pyrroline-2-carboxylate. D-Proline + Oxygen <=> 1-Pyrroline-2-carboxylate + Hydrogen peroxide (R02894, EC 1.4.3.3). Catalysed by D-amino-acid oxidase: CIK06_18850.

The pathway described above: Arginine and proline metabolism - Plantactinospora sp. KBS50
KEGG pathway plk00330
Class: Metabolism > Amino acid metabolism

[Modules complete in this genome]
Proline biosynthesis, glutamate => proline (M00015)
